Valine, leucine and isoleucine degradation - Lactobacillus helveticus H10
KEGG pathway lhl00280
Organism: Lactobacillus helveticus H10 (Prokaryotes > Bacteria > Bacilli > Lactobacillus)
The steps and any description are KEGG's general ones. This genome's genes are matched to them by orthology.
Class: Metabolism > Amino acid metabolism

[Reactions]
* L-Leucine <=> 4-Methyl-2-oxopentanoate. L-Leucine + 2-Oxoglutarate <=> 4-Methyl-2-oxopentanoate + L-Glutamate (R01090, EC 2.6.1.42). Catalysed by branched-chain amino acid aminotransferase: LBHH_0742.
* Acetyl-CoA <=> Acetoacetyl-CoA. 2 Acetyl-CoA <=> CoA + Acetoacetyl-CoA (R00238, EC 2.3.1.9). Catalysed by acetyl-CoA C-acetyltransferase: LBHH_1491.
* Acetyl-CoA + Acetoacetyl-CoA => (S)-3-Hydroxy-3-methylglutaryl-CoA. (S)-3-Hydroxy-3-methylglutaryl-CoA + CoA <=> Acetyl-CoA + H2O + Acetoacetyl-CoA (R01978, EC 2.3.3.10). Catalysed by hydroxymethylglutaryl-CoA synthase: LBHH_1489.
* (S)-3-Hydroxyisobutyrate <=> (S)-Methylmalonate semialdehyde. (S)-3-Hydroxyisobutyrate + NAD+ <=> (S)-Methylmalonate semialdehyde + NADH + H+ (R05066, EC 1.1.1.31). Catalysed by 3-hydroxyisobutyrate dehydrogenase: LBHH_0963.
* L-Valine <=> 3-Methyl-2-oxobutanoic acid. L-Valine + 2-Oxoglutarate <=> 3-Methyl-2-oxobutanoic acid + L-Glutamate (R01214, EC 2.6.1.42). Catalysed by branched-chain amino acid aminotransferase: LBHH_0742.
* L-Isoleucine <=> (S)-3-Methyl-2-oxopentanoic acid. L-Isoleucine + 2-Oxoglutarate <=> (S)-3-Methyl-2-oxopentanoic acid + L-Glutamate (R02199, EC 2.6.1.42). Catalysed by branched-chain amino acid aminotransferase: LBHH_0742.
